SR_RA (itsamit/BovineGut): Reactions with no subsystem (part 1 of 5)
Organism: an organism or community that the file does not name
739 reactions and 446 genes.

- glycogen(n-1) => in the cytosol. EX_cpd15302_b, no gene assigned. Closed in the default model.
- S-Adenosyl-4-methylthio-2-oxobutanoate => in the cytosol. EX_cpd02701_b, no gene assigned. Closed in the default model.
- Biomass => in the cytosol. EX_cpd11416_b, no gene assigned.
- H+ <=> in the extracellular space. EX_cpd00067_b, no gene assigned.
- Fumarate => in the extracellular space. EX_cpd00106_b, no gene assigned. Closed in the default model.
- Succinate => in the extracellular space. EX_cpd00036_b, no gene assigned.
- L-methionine R-oxide => in the extracellular space. EX_cpd11576_b, no gene assigned. Closed in the default model.
- Pb => in the extracellular space. EX_cpd04097_b, no gene assigned. Closed in the default model.
- PPi <=> in the extracellular space. EX_cpd00012_b, no gene assigned.
- Salicin => in the extracellular space. EX_cpd01030_b, no gene assigned. Closed in the default model.
- L-Proline => in the extracellular space. EX_cpd00129_b, no gene assigned. Closed in the default model.
- Na+ <=> in the extracellular space. EX_cpd00971_b, no gene assigned.
- Cd2+ <=> in the extracellular space. EX_cpd01012_b, no gene assigned.
- Cbl => in the extracellular space. EX_cpd00635_b, no gene assigned. Closed in the default model.
- GLUM => in the extracellular space. EX_cpd00276_b, no gene assigned. Closed in the default model.
- D-Fructose => in the extracellular space. EX_cpd00082_b, no gene assigned. Closed in the default model.
- H2O => in the extracellular space. EX_cpd00001_b, no gene assigned. Closed in the default model.
- L-Glutamate => in the extracellular space. EX_cpd00023_b, no gene assigned. Closed in the default model.
- Cu2+ <=> in the extracellular space. EX_cpd00058_b, no gene assigned.
- L-Arabinose => in the extracellular space. EX_cpd00224_b, no gene assigned. Closed in the default model.
- D-Mannitol => in the extracellular space. EX_cpd00314_b, no gene assigned. Closed in the default model.
- chromate => in the extracellular space. EX_cpd11595_b, no gene assigned. Closed in the default model.
- (R)-3-Hydroxybutanoate => in the extracellular space. EX_cpd00797_b, no gene assigned. Closed in the default model.
- GLCN => in the extracellular space. EX_cpd00222_b, no gene assigned. Closed in the default model.
- NH3 => in the extracellular space. EX_cpd00013_b, no gene assigned. Closed in the default model.
- Maltose => in the extracellular space. EX_cpd00179_b, no gene assigned. Closed in the default model.
- Nicotinamide ribonucleotide => in the extracellular space. EX_cpd00355_b, no gene assigned. Closed in the default model.
- Glycerol => in the extracellular space. EX_cpd00100_b, no gene assigned. Closed in the default model.
- L-Methionine <=> in the extracellular space. EX_cpd00060_b, no gene assigned.
- D-Glucose => in the extracellular space. EX_cpd00027_b, no gene assigned. Closed in the default model.
- Sucrose => in the extracellular space. EX_cpd00076_b, no gene assigned. Closed in the default model.
- Dulcose => in the extracellular space. EX_cpd01171_b, no gene assigned. Closed in the default model.
- PAN => in the extracellular space. EX_cpd00644_b, no gene assigned. Closed in the default model.
- Xylose => in the extracellular space. EX_cpd00154_b, no gene assigned. Closed in the default model.
- D-Methionine => in the extracellular space. EX_cpd00637_b, no gene assigned. Closed in the default model.
- L-Aspartate => in the extracellular space. EX_cpd00041_b, no gene assigned. Closed in the default model.
- N-Acetyl-D-glucosamine => in the extracellular space. EX_cpd00122_b, no gene assigned. Closed in the default model.
- L-Alanine => in the extracellular space. EX_cpd00035_b, no gene assigned. Closed in the default model.
- Ursin => in the extracellular space. EX_cpd03696_b, no gene assigned. Closed in the default model.
- XAN => in the extracellular space. EX_cpd00309_b, no gene assigned. Closed in the default model.
- L-Asparagine => in the extracellular space. EX_cpd00132_b, no gene assigned. Closed in the default model.
- Sorbitol => in the extracellular space. EX_cpd00588_b, no gene assigned. Closed in the default model.
- Vitamin B12r => in the extracellular space. EX_cpd00423_b, no gene assigned. Closed in the default model.
- D-Alanine => in the extracellular space. EX_cpd00117_b, no gene assigned. Closed in the default model.
- Galactose => in the extracellular space. EX_cpd00108_b, no gene assigned. Closed in the default model.
- Mg <=> in the extracellular space. EX_cpd00254_b, no gene assigned.
- L-Malate => in the extracellular space. EX_cpd00130_b, no gene assigned. Closed in the default model.
- D-Mannose => in the extracellular space. EX_cpd00138_b, no gene assigned. Closed in the default model.
- Phosphate => in the extracellular space. EX_cpd00009_b, no gene assigned. Closed in the default model.
- K+ <=> in the extracellular space. EX_cpd00205_b, no gene assigned.
- Zn2+ <=> in the extracellular space. EX_cpd00034_b, no gene assigned.
- L-Tryptophan => in the extracellular space. EX_cpd00065_b, no gene assigned. Closed in the default model.
- Sulfate <=> in the extracellular space. EX_cpd00048_b, no gene assigned.
- fe3 <=> in the extracellular space. EX_cpd10516_b, no gene assigned.
- Co2+ <=> in the extracellular space. EX_cpd00149_b, no gene assigned.
- L-Methionine S-oxide => in the extracellular space. EX_cpd01914_b, no gene assigned. Closed in the default model.
- 2-Oxoglutarate => in the extracellular space. EX_cpd00024_b, no gene assigned. Closed in the default model.
- Hg2+ => in the extracellular space. EX_cpd00531_b, no gene assigned. Closed in the default model.
- TRHL => in the extracellular space. EX_cpd00794_b, no gene assigned. Closed in the default model.
- HYXN => in the extracellular space. EX_cpd00226_b, no gene assigned. Closed in the default model.
- H2S2O3 => in the extracellular space. EX_cpd00268_b, no gene assigned. Closed in the default model.
- L-Tyrosine => in the extracellular space. EX_cpd00069_b, no gene assigned. Closed in the default model.
- BIOT => in the extracellular space. EX_cpd00104_b, no gene assigned. Closed in the default model.
- O2 => in the extracellular space. EX_cpd00007_b, no gene assigned. Closed in the default model.
- Vitamin B12 => in the extracellular space. EX_cpd03424_b, no gene assigned. Closed in the default model.
- Uracil => in the extracellular space. EX_cpd00092_b, no gene assigned. Closed in the default model.
- L-Phenylalanine => in the extracellular space. EX_cpd00066_b, no gene assigned. Closed in the default model.
- CELB => in the extracellular space. EX_cpd00158_b, no gene assigned. Closed in the default model.
- L-Lysine => in the extracellular space. EX_cpd00039_b, no gene assigned. Closed in the default model.
- CO2 <=> in the extracellular space. EX_cpd00011_b, no gene assigned.
- Oxidized glutathione => in the extracellular space. EX_cpd00111_b, no gene assigned. Closed in the default model.
- Mn2+ <=> in the extracellular space. EX_cpd00030_b, no gene assigned.
- TTP => in the extracellular space. EX_cpd00357_b, no gene assigned. Closed in the default model.
- Cl- <=> in the extracellular space. EX_cpd00099_b, no gene assigned.
- ocdca => in the extracellular space. EX_cpd01080_b, no gene assigned. Closed in the default model.
- L-Isoleucine => in the extracellular space. EX_cpd00322_b, no gene assigned. Closed in the default model.
- Heme => in the extracellular space. EX_cpd00028_b, no gene assigned. Closed in the default model.
- Thiamin <=> in the extracellular space. EX_cpd00305_b, no gene assigned.
- Spermidine => in the extracellular space. EX_cpd00264_b, no gene assigned. Closed in the default model.
- Menaquinone 7 => in the extracellular space. EX_cpd11606_b, no gene assigned. Closed in the default model.
- Folate <=> in the extracellular space. EX_cpd00393_b, no gene assigned.
- Myristic acid => in the extracellular space. EX_cpd03847_b, no gene assigned. Closed in the default model.
- Ca2+ <=> in the extracellular space. EX_cpd00063_b, no gene assigned.
- H2O + N-Acyl-L-aspartate <=> L-Aspartate + Carboxylic acid in the c0sr. N-Acyl-L-aspartate amidohydrolase (EC 3.5.1.15), encoded by fig|6666666.1104745.peg.2776 or fig|6666666.1104745.peg.2492 or fig|6666666.1104745.peg.328.
- gly-asp-L + H2O <=> Glycine + L-Aspartate in the c0sr. aminopeptidase (EC 3.4.13.18), encoded by fig|6666666.1104745.peg.1364 or fig|6666666.1104745.peg.2866.
- Gly-Phe + H2O <=> L-Phenylalanine + Glycine in the c0sr. Gly-Phe aminopeptidase (EC 3.4.11.2), encoded by fig|6666666.1104745.peg.1364 or fig|6666666.1104745.peg.2866.
- L-alanylglycine + H2O <=> L-Alanine + Glycine in the c0sr. aminopeptidase (EC 3.4.13.18), encoded by fig|6666666.1104745.peg.1364 or fig|6666666.1104745.peg.2866.
- Gly-Tyr + H2O <=> L-Tyrosine + Glycine in the c0sr. Gly-Try aminopeptidase (EC 3.4.11.2), encoded by fig|6666666.1104745.peg.1364 or fig|6666666.1104745.peg.2866.
- Gly-Gln + H2O <=> Glycine + L-Glutamine in the c0sr. aminopeptidase (EC 3.4.13.18), encoded by fig|6666666.1104745.peg.1364 or fig|6666666.1104745.peg.2866.
- Gly-Cys + H2O <=> Glycine + L-Cysteine in the c0sr. Gly-Cys aminopeptidase (EC 3.4.11.2), encoded by fig|6666666.1104745.peg.1364 or fig|6666666.1104745.peg.2866.
- gly-glu-L + H2O <=> L-Glutamate + Glycine in the c0sr. methionyl aminopeptidase, encoded by fig|6666666.1104745.peg.1364 or fig|6666666.1104745.peg.2866.
- 10-Formyltetrahydrofolate + ATP + L-Glutamate => 10-Formyl-THF-L-glutamate + ADP + Phosphate + H+ in the c0sr. 10-Formyltetrahydrofolate:L-glutamate ligase (ADP-forming) (EC 6.3.2.12, 6.3.2.17), encoded by (fig|6666666.1104745.peg.903) and (fig|6666666.1104745.peg.903).
- ala-L-glu-L + H2O <=> L-Glutamate + L-Alanine in the c0sr. methionyl aminopeptidase, encoded by fig|6666666.1104745.peg.1364 or fig|6666666.1104745.peg.2866.
- 4-Hydroxy-L-glutamate + 2-Oxoglutarate <=> 4-Hydroxy-2-oxoglutarate + L-Glutamate in the c0sr. 4-Hydroxy-L-glutamate:2-oxoglutarate aminotransferase (EC 2.6.1.23), encoded by fig|6666666.1104745.peg.1314 or fig|6666666.1104745.peg.889 or fig|6666666.1104745.peg.2553 or fig|6666666.1104745.peg.2901.
- ATP + L-Glutamate + H+ <=> L-Glutamyl 1-phosphate + ADP in the c0sr. ATP:L-glutamate 1-phosphotransferase (EC 2.7.2.13), encoded by fig|6666666.1104745.peg.131.
- ala-L-Thr-L + H2O <=> L-Threonine + L-Alanine in the c0sr. methionyl aminopeptidase, encoded by fig|6666666.1104745.peg.1364 or fig|6666666.1104745.peg.2866.
- Ala-Gln + H2O <=> L-Alanine + L-Glutamine in the c0sr. aminopeptidase (EC 3.4.13.18), encoded by fig|6666666.1104745.peg.1364 or fig|6666666.1104745.peg.2866.
- ala-L-asp-L + H2O <=> L-Alanine + L-Aspartate in the c0sr. aminopeptidase (EC 3.4.13.18), encoded by fig|6666666.1104745.peg.1364 or fig|6666666.1104745.peg.2866.
- Ala-His + H2O <=> L-Alanine + L-Histidine in the c0sr. aminopeptidase (EC 3.4.13.18), encoded by fig|6666666.1104745.peg.1364 or fig|6666666.1104745.peg.2866.
- met-L-ala-L + H2O + H+ <=> L-Alanine + L-Methionine in the c0sr. methionyl aminopeptidase, encoded by fig|6666666.1104745.peg.1364 or fig|6666666.1104745.peg.2866.
- 0.0250106 Peptidoglycan polymer (n subunits) + 0.154519 L-Phenylalanine + 0.010648 Phosphatidylglycerol dioctadecanoyl + 0.00309647 FAD + Protein biosynthesis + 0.010648 phosphatidylethanolamine dioctadecanoyl + 0.010648 Diisoheptadecanoylphosphatidylglycerol + 0.285438 L-Lysine + 0.135407 GTP + 0.00309647 CoA + 0.00309647 Ca2+ + 0.0160207 dGTP + 0.00309647 Siroheme + 40.1102 ATP + 0.241799 L-Isoleucine + 0.00309647 NAD + 0.00309647 Pyridoxal phosphate + 0.010648 Isoheptadecanoylcardiolipin (B. subtilis) + 0.010648 Dianteisoheptadecanoylphosphatidylethanolamine + 0.211073 L-Threonine + 0.120677 L-Tyrosine + 0.246697 L-Arginine + 0.00309647 Mn2+ + 0.0908319 UTP + 0.00309647 ACP + 0.427934 L-Alanine + 0.00309647 Mg + 0.352233 L-Valine + 0.00309647 NADP + DNA replication + 0.375389 L-Leucine + 0.0792636 L-Histidine + 0.010648 Anteisoheptadecanoylcardiolipin (B. subtilis) + 0.00309647 Heme + 0.00309647 Cu2+ + 0.0160207 dCTP + 0.00309647 fe3 + RNA transcription + 0.00309647 Putrescine + 0.00309647 K+ + 0.010648 Diisoheptadecanoylphosphatidylethanolamine + 0.00309647 10-Formyltetrahydrofolate + 0.0472019 L-Tryptophan + 0.010648 Stearoylcardiolipin (B. subtilis) + 0.00309647 Co2+ + 0.0250106 core oligosaccharide lipid A + 0.00309647 Sulfate + 0.219088 L-Glutamine + 0.50987 Glycine + 0.0841036 CTP + 0.00309647 Riboflavin + 0.00309647 Zn2+ + 0.0250106 Bactoprenyl diphosphate + 0.0160207 dATP + 0.0160207 TTP + 0.00309647 5-Methyltetrahydrofolate + 0.184355 L-Proline + 0.00309647 GSH + 0.00309647 S-Adenosyl-L-methionine + 0.00309647 Calomide + 0.010648 Dianteisoheptadecanoylphosphatidylglycerol + 0.0761465 L-Cysteine + 0.00309647 Cl- => Biomass + 0.00309647 Dimethylbenzimidazole + 0.00309647 apo-ACP + 39.9969 Phosphate + 0.0250106 Peptidoglycan polymer (n-1 subunits) + 0.00309647 Cobinamide + 40 H+ + 40 ADP in the c0sr. GramNegativeBiomass auto biomass, no gene assigned.
- Peptidoglycan polymer (n-1 subunits) + Undecaprenyl-diphospho-N-acetylmuramoyl--N-acetylglucosamine-L-ala-D-glu-meso-2-6-diaminopimeloyl-D-ala-D-ala <=> Peptidoglycan polymer (n subunits) + Bactoprenyl diphosphate in the c0sr. Peptidoglycan subunit synthesis, encoded by fig|6666666.1104745.peg.417 or fig|6666666.1104745.peg.2873.
- Gly-Met + H2O <=> Glycine + L-Methionine in the c0sr. aminopeptidase (EC 3.4.13.18), encoded by fig|6666666.1104745.peg.1364 or fig|6666666.1104745.peg.2866.
- Gly-Leu + H2O <=> Glycine + L-Leucine in the c0sr. Gly-Leu aminopeptidase (EC 3.4.11.2), encoded by fig|6666666.1104745.peg.1364 or fig|6666666.1104745.peg.2866.
- Glycodeoxycholate + H2O <=> Glycine + Deoxycholate in the c0sr. Glycodeoxycholate amidohydrolase (EC 3.5.1.24), encoded by fig|6666666.1104745.peg.2892 or fig|6666666.1104745.peg.1292 or fig|6666666.1104745.peg.1304 or fig|6666666.1104745.peg.2749 or fig|6666666.1104745.peg.1230 or fig|6666666.1104745.peg.1610 or fig|6666666.1104745.peg.37 or fig|6666666.1104745.peg.2614 or fig|6666666.1104745.peg.1528 or fig|6666666.1104745.peg.2882 or fig|6666666.1104745.peg.2305.
- gly-asn-L + H2O <=> Glycine + L-Asparagine in the c0sr. methionyl aminopeptidase, encoded by fig|6666666.1104745.peg.1364 or fig|6666666.1104745.peg.2866.
- Taurodeoxycholate + H2O <=> Deoxycholate + Taurine in the c0sr. Taurodeoxycholate amidohydrolase (EC 3.5.1.24), encoded by fig|6666666.1104745.peg.2614 or fig|6666666.1104745.peg.2305 or fig|6666666.1104745.peg.2882 or fig|6666666.1104745.peg.1528 or fig|6666666.1104745.peg.1610 or fig|6666666.1104745.peg.37 or fig|6666666.1104745.peg.1304 or fig|6666666.1104745.peg.1230 or fig|6666666.1104745.peg.2749 or fig|6666666.1104745.peg.1292 or fig|6666666.1104745.peg.2892.
- H2O + 2 NAD + L-Histidinol <=> 2 NADH + 3 H+ + L-Histidine in the c0sr. L-Histidinol:NAD+ oxidoreductase (EC 1.1.1.23), encoded by fig|6666666.1104745.peg.2517.
- ATP + L-Tyrosine + L-Cysteine + 1-deoxy-D-xylulose5-phosphate => 4-Hydroxy-benzylalcohol + H2O + CO2 + PPi + AMP + L-Alanine + 2 H+ + 4-Methyl-5--2-phosphoethyl-thiazole in the c0sr. thiazole phosphate synthesis, encoded by unknown genes and (fig|6666666.1104745.peg.655).
- Amide + H2O <=> NH3 + Carboxylic acid in the c0sr. rxn07056 (EC 3.5.1.1, 3.5.1.12, 3.5.1.19), encoded by fig|6666666.1104745.peg.689.
- fa6 + ATP + CoA => AMP + fa6coa + PPi in the c0sr. FACOAL160(ISO) (EC 6.2.1.3), encoded by fig|6666666.1104745.peg.1851.
- 14-methyl-pentadecanoyl-ACP + CoA + 2 H+ <=> fa6coa + ACP in the c0sr. 14-methyl-pentadecanoyl-ACP:[acyl-carrier-protein] transferase (EC 2.3.1.0), encoded by fig|6666666.1104745.peg.1147.
- Myristoyl-ACP + CoA <=> Myristoyl-CoA + ACP in the c0sr. Acyl carrier protein acetyltransferase, encoded by fig|6666666.1104745.peg.1147.
- Octodecanoyl-ACP + CoA + H+ <=> strcoa + ACP in the c0sr. stearyl-ACP:[acyl-carrier-protein] transferase (EC 2.3.1.3), encoded by fig|6666666.1104745.peg.1147.
- CoA + 2 H+ + 13-methyl-tetra-decanoyl-ACP <=> fa3coa + ACP in the c0sr. 13-methyl-tetra-decanoyl-ACP:[acyl-carrier-protein] transferase (EC 2.3.1.0), encoded by fig|6666666.1104745.peg.1147.
- 2-Methylbutyryl-CoA + ACP <=> 2-methylbutyryl-ACP + CoA + H+ in the c0sr. 2-methylbutanoyl-CoA:[acyl-carrier-protein] transferase (EC 2.3.1.0), encoded by fig|6666666.1104745.peg.1147.
- Malonyl-acyl-carrierprotein- + 2-methylbutyryl-ACP => 4-methyl-3-oxo-hexanoyl-ACP + CO2 + ACP in the c0sr. 4-methyl-3-oxo-hexanoyl-ACP:malonyl-[acyl-carrier-protein] C-acyltransferase (decarboxylating) (EC 2.3.1.0), encoded by (fig|6666666.1104745.peg.1151) and unknown gene.
- Isobutyryl-CoA + ACP <=> isobutyryl-ACP + CoA + H+ in the c0sr. 2-methylpropionyl-CoA:[acyl-carrier-protein] transferase (EC 2.3.1.0), encoded by fig|6666666.1104745.peg.1147.
- Malonyl-acyl-carrierprotein- + isobutyryl-ACP => 4-methyl-3-oxo-pentanoyl-ACP + CO2 + ACP in the c0sr. 2-methylpropionyl-ACP:malonyl-[acyl-carrier-protein] C-acyltransferase (decarboxylating) (EC 2.3.1.0), encoded by (fig|6666666.1104745.peg.1151) and unknown gene.
- 14-methyl-hexa-decanoyl-ACP + CoA + 2 H+ <=> fa12coa + ACP in the c0sr. 14-methyl-hexa-decanoyl-ACP:[acyl-carrier-protein] transferase (EC 2.3.1.0), encoded by fig|6666666.1104745.peg.1147.
- fa12coa + Glycerol-3-phosphate => 1-anteisoheptadecanoyl-sn-glycerol 3-phosphate + CoA in the c0sr. anteisoheptadecanoyl-glycerol-3-phosphate O-acyltransferase (EC 2.3.1.15), encoded by unknown gene.
- fa12coa + 1-anteisoheptadecanoyl-sn-glycerol 3-phosphate => 1,2-dianteisoheptadecanoyl-sn-glycerol 3-phosphate + H+ + CoA in the c0sr. anteisoheptadecanoyl-1-acylglycerol-3-phosphate O-acyltransferase (EC 2.3.1.51), encoded by unknown gene.
- 1,2-dianteisoheptadecanoyl-sn-glycerol 3-phosphate + CTP <=> PPi + H+ + CDP-1,2-dianteisoheptadecanoylglycerol in the c0sr. anteisoheptadecanoyl-phosphatidate cytidylyltransferase (EC 2.7.7.41), encoded by fig|6666666.1104745.peg.1135.
- CDP-1,2-dianteisoheptadecanoylglycerol + L-Serine => Dianteisoheptadecanoylphosphatidylserine + CMP + 2 H+ in the c0sr. anteisoheptadecanoyl-CDPdiacylglycerol-serine O-phosphatidyltransferase (EC 2.7.8.8), encoded by fig|6666666.1104745.peg.2291.
- 2 H+ + Dianteisoheptadecanoylphosphatidylserine <=> Dianteisoheptadecanoylphosphatidylethanolamine + CO2 in the c0sr. anteisoheptadecanoyl-phosphatidylserine decarboxylase (EC 4.1.1.65), encoded by fig|6666666.1104745.peg.2290.
- CDP-1,2-dianteisoheptadecanoylglycerol + Glycerol-3-phosphate => Dianteisoheptadecanoylphosphatidylglycerophosphate + CMP in the c0sr. anteisoheptadecanoyl-CDPdiacylglycerol:sn-glycerol-3-phosphate 3-phosphatidyltransferase (EC 2.7.8.5), encoded by unknown gene.
- Dianteisoheptadecanoylphosphatidylglycerophosphate + H2O => Dianteisoheptadecanoylphosphatidylglycerol + Phosphate + H+ in the c0sr. anteisoheptadecanoyl-Phosphatidylglycerophosphate phosphohydrolase (EC 3.1.3.27), encoded by unknown gene.
- 2 Dianteisoheptadecanoylphosphatidylglycerol => Anteisoheptadecanoylcardiolipin (B. subtilis) + Glycerol in the c0sr. anteisoheptadecanoyl-cardiolipin synthase, encoded by unknown gene.
- H+ + Glycerol + Glycerol-3-phosphate => Glycerophosphoglycerol + H2O in the c0sr. Glycerophosphodiester phosphodiesterase (Glycerophosphoglycerol) (EC 3.1.4.46), encoded by unknown gene.
- ocdca + Glycerophosphoglycerol + H+ => 1-Acyl-sn-glycero-3-phosphoglycerol octadecanoyl + H2O in the c0sr. Lysophospholipase L1 (2-acylglycerophosphoglycerol, n-C18:0) (periplasm) (EC 3.1.1.5), encoded by unknown gene.
- 1-Acyl-sn-glycero-3-phosphoglycerol octadecanoyl + H+ + ocdca => Phosphatidylglycerol dioctadecanoyl + H2O in the c0sr. Phospholipase A2 (phosphatidylglycerol, n-C18:0) (periplasm) (EC 3.1.1.4), encoded by unknown gene.
- 2 Phosphatidylglycerol dioctadecanoyl => Stearoylcardiolipin (B. subtilis) + Glycerol in the c0sr. stearoyl-cardiolipin synthase, encoded by unknown gene.
- 12-methyl-tetra-decanoyl-ACP + CoA + 2 H+ <=> fa4coa + ACP in the c0sr. 12-methyl-tetra-decanoyl-ACP:[acyl-carrier-protein] transferase (EC 2.3.1.0), encoded by fig|6666666.1104745.peg.1147.
- CoA + 2 H+ + 12-methyl-tridecanoyl-ACP <=> fa1coa + ACP in the c0sr. 12-methyl-tridecanoyl-ACP:[acyl-carrier-protein] transferase (EC 2.3.1.0), encoded by fig|6666666.1104745.peg.1147.
- 15-methyl-hexa-decanoyl-ACP + CoA + 2 H+ <=> fa11coa + ACP in the c0sr. 15-methyl-hexa-decanoyl-ACP:[acyl-carrier-protein] transferase (EC 2.3.1.0), encoded by fig|6666666.1104745.peg.1147.
- 1-isoheptadecanoyl-sn-glycerol 3-phosphate + fa11coa => H+ + CoA + 1,2-diisoheptadecanoyl-sn-glycerol 3-phosphate in the c0sr. isoheptadecanoyl-1-acylglycerol-3-phosphate O-acyltransferase (EC 2.3.1.51), encoded by unknown gene.
- 1,2-diisoheptadecanoyl-sn-glycerol 3-phosphate + CTP <=> PPi + H+ + CDP-1,2-diisoheptadecanoylglycerol in the c0sr. isoheptadecanoyl-phosphatidate cytidylyltransferase (EC 2.7.7.41), encoded by fig|6666666.1104745.peg.1135.
- CDP-1,2-diisoheptadecanoylglycerol + L-Serine => Diisoheptadecanoylphosphatidylserine + CMP + 2 H+ in the c0sr. isoheptadecanoyl-CDPdiacylglycerol-serine O-phosphatidyltransferase (EC 2.7.8.8), encoded by fig|6666666.1104745.peg.2291.
- 2 H+ + Diisoheptadecanoylphosphatidylserine <=> Diisoheptadecanoylphosphatidylethanolamine + CO2 in the c0sr. isoheptadecanoyl-phosphatidylserine decarboxylase (EC 4.1.1.65), encoded by fig|6666666.1104745.peg.2290.
- CDP-1,2-diisoheptadecanoylglycerol + Glycerol-3-phosphate => Diisoheptadecanoylphosphatidylglycerophosphate + CMP in the c0sr. isoheptadecanoyl-CDPdiacylglycerol:sn-glycerol-3-phosphate 3-phosphatidyltransferase (EC 2.7.8.5), encoded by unknown gene.
- H2O + Diisoheptadecanoylphosphatidylglycerophosphate => Diisoheptadecanoylphosphatidylglycerol + H+ + Phosphate in the c0sr. isoheptadecanoyl-Phosphatidylglycerophosphate phosphohydrolase (EC 3.1.3.27), encoded by unknown gene.
- 2 Diisoheptadecanoylphosphatidylglycerol => Isoheptadecanoylcardiolipin (B. subtilis) + Glycerol in the c0sr. isoheptadecanoyl-cardiolipin synthase, encoded by unknown gene.
- Glycerol-3-phosphate + fa11coa => 1-isoheptadecanoyl-sn-glycerol 3-phosphate + CoA in the c0sr. isoheptadecanoyl-glycerol-3-phosphate O-acyltransferase (EC 2.3.1.15), encoded by unknown gene.
- Isovaleryl-CoA + ACP <=> CoA + H+ + isovaleryl-ACP in the c0sr. 3-methylbutanoyl-CoA:[acyl-carrier-protein] transferase (EC 2.3.1.0), encoded by fig|6666666.1104745.peg.1147.
- isovaleryl-ACP + Malonyl-acyl-carrierprotein- => 5-methyl-3-oxo-hexanoyl-ACP + CO2 + ACP in the c0sr. 3-methylbutanoyl-ACP:malonyl-[acyl-carrier-protein] C-acyltransferase (decarboxylating) (EC 2.3.1.0), encoded by unknown gene and (fig|6666666.1104745.peg.1151).
- ACP + Myristoyl-ACP + H2O + CO2 + 2 NADP => Dodecanoyl-ACP + 2 H+ + Malonyl-acyl-carrierprotein- + 2 NADPH in the c0sr. fatty-acyl-ACP synthase (n-C14:0ACP), mitochondrial, encoded by unknown gene.
- Malonyl-acyl-carrierprotein- + 7-methyl-octanoyl-ACP => 9-methyl-3-oxo-decanoyl-ACP + CO2 + ACP in the c0sr. 7-methyl-octanoyl-ACP:malonyl-[acyl-carrier-protein] C-acyltransferase (decarboxylating) (EC 2.3.1.0), encoded by unknown gene and (fig|6666666.1104745.peg.1151).
- NADPH + 9-methyl-3-oxo-decanoyl-ACP + H+ => 9-methyl-3-hydroxy-decanoyl-ACP + NADP in the c0sr. 9-methyl-3-oxo-decanoyl-ACP:NADP+ oxidoreductase (EC 1.1.1.0), encoded by unknown gene.
- 9-methyl-3-hydroxy-decanoyl-ACP => 9-methyl-trans-dec-2-enoyl-ACP + H2O in the c0sr. 9-methyl-3-hydroxy-decanoyl-ACP hydro-lyase (EC 4.2.1.0), encoded by unknown gene.
- 9-methyl-trans-dec-2-enoyl-ACP + NADH + H+ => NAD + 9-methyl-decanoyl-ACP in the c0sr. 9-methyl-trans-dec-2-enoyl-ACP:NAD+ oxidoreductase (A-specific) (EC 1.3.1.0), encoded by unknown gene.
- 9-methyl-decanoyl-ACP + Malonyl-acyl-carrierprotein- => 11-methyl-3-oxo-dodecanoyl-ACP + CO2 + ACP in the c0sr. 9-methyl-decanoyl-ACP:malonyl-[acyl-carrier-protein] C-acyltransferase (decarboxylating) (EC 2.3.1.0), encoded by (fig|6666666.1104745.peg.1151) and unknown gene.
- H+ + 11-methyl-3-oxo-dodecanoyl-ACP + NADPH => 11-methyl-3-hydroxy-dodecanoyl-ACP + NADP in the c0sr. 11-methyl-3-oxo-dodecanoyl-ACP:NADP+ oxidoreductase (EC 1.1.1.0), encoded by unknown gene.
- 11-methyl-3-hydroxy-dodecanoyl-ACP => H2O + 11-methyl-trans-dodec-2-enoyl-ACP in the c0sr. 11-methyl-3-hydroxy-dodecanoyl-ACP hydro-lyase (EC 4.2.1.0), encoded by unknown gene.
- 11-methyl-trans-dodec-2-enoyl-ACP + H+ + NADH => NAD + 11-methyl-dodecanoyl-ACP in the c0sr. 11-methyl-trans-dodec-2-enoyl-ACP:NAD+ oxidoreductase (A-specific) (EC 1.3.1.0), encoded by unknown gene.
- 11-methyl-dodecanoyl-ACP + Malonyl-acyl-carrierprotein- => 13-methyl-3-oxo-tetra-decanoyl-ACP + CO2 + ACP in the c0sr. 11-methyl-dodecanoyl-ACP:malonyl-[acyl-carrier-protein] C-acyltransferase (decarboxylating) (EC 2.3.1.0), encoded by (fig|6666666.1104745.peg.1151) and unknown gene.
- 13-methyl-3-oxo-tetra-decanoyl-ACP + NADPH + H+ => 13-methyl-3-hydroxy-tetra-decanoyl-ACP + NADP in the c0sr. 13-methyl-3-oxo-tetra-decanoyl-ACP:NADP+ oxidoreductase (EC 1.1.1.0), encoded by unknown gene.
- 13-methyl-3-hydroxy-tetra-decanoyl-ACP => 13-methyl-trans-tetra-dec-2-enoyl-ACP + H2O in the c0sr. 13-methyl-3-hydroxy-tetra-decanoyl-ACP hydro-lyase (EC 4.2.1.0), encoded by unknown gene.
- 13-methyl-trans-tetra-dec-2-enoyl-ACP + NADH + H+ => 13-methyl-tetra-decanoyl-ACP + NAD in the c0sr. 13-methyl-trans-tetra-dec-2-enoyl-ACP:NAD+ oxidoreductase (A-specific) (EC 1.3.1.0), encoded by unknown gene.
- 13-methyl-tetra-decanoyl-ACP + Malonyl-acyl-carrierprotein- => 15-methyl-3-oxo-hexa-decanoyl-ACP + CO2 + ACP in the c0sr. 13-methyl-tetra-decanoyl-ACP:malonyl-[acyl-carrier-protein] C-acyltransferase (decarboxylating) (EC 2.3.1.0), encoded by unknown gene and (fig|6666666.1104745.peg.1151).
- H+ + 15-methyl-3-oxo-hexa-decanoyl-ACP + NADPH => 15-methyl-3-hydroxy-hexa-decanoyl-ACP + NADP in the c0sr. 15-methyl-3-oxo-hexa-decanoyl-ACP:NADP+ oxidoreductase (EC 1.1.1.0), encoded by unknown gene.
- 15-methyl-3-hydroxy-hexa-decanoyl-ACP => 15-methyl-trans-hexa-dec-2-enoyl-ACP + H2O in the c0sr. 15-methyl-3-hydroxy-hexa-decanoyl-ACP hydro-lyase (EC 4.2.1.0), encoded by unknown gene.
- NADPH + 15-methyl-trans-hexa-dec-2-enoyl-ACP + H+ => NADP + 15-methyl-hexa-decanoyl-ACP in the c0sr. 15-methyl-trans-hexa-dec-2-enoyl-ACP:NADP+ oxidoreductase (A-specific) (EC 1.3.1.0), encoded by unknown gene.
- 6-methyl-octanoyl-ACP + Malonyl-acyl-carrierprotein- => 8-methyl-3-oxo-decanoyl-ACP + CO2 + ACP in the c0sr. 6-methyl-octanoyl-ACP:malonyl-[acyl-carrier-protein] C-acyltransferase (decarboxylating) (EC 2.3.1.0), encoded by unknown gene and (fig|6666666.1104745.peg.1151).
- H+ + 8-methyl-3-oxo-decanoyl-ACP + NADPH => 8-methyl-3-hydroxy-decanoyl-ACP + NADP in the c0sr. 8-methyl-3-oxo-decanoyl-ACP:NADP+ oxidoreductase (EC 1.1.1.0), encoded by unknown gene.
- 8-methyl-3-hydroxy-decanoyl-ACP => 8-methyl-trans-dec-2-enoyl-ACP + H2O in the c0sr. 8-methyl-3-hydroxy-decanoyl-ACP hydro-lyase (EC 4.2.1.0), encoded by unknown gene.
- 8-methyl-trans-dec-2-enoyl-ACP + H+ + NADH => 8-methyl-decanoyl-ACP + NAD in the c0sr. 8-methyl-trans-dec-2-enoyl-ACP:NAD+ oxidoreductase (A-specific) (EC 1.3.1.0), encoded by unknown gene.
- 8-methyl-decanoyl-ACP + Malonyl-acyl-carrierprotein- => 10-methyl-3-oxo-dodecanoyl-ACP + CO2 + ACP in the c0sr. 8-methyl-decanoyl-ACP:malonyl-[acyl-carrier-protein] C-acyltransferase (decarboxylating) (EC 2.3.1.0), encoded by (fig|6666666.1104745.peg.1151) and unknown gene.
- H+ + NADPH + 10-methyl-3-oxo-dodecanoyl-ACP => 10-methyl-3-hydroxy-dodecanoyl-ACP + NADP in the c0sr. 10-methyl-3-oxo-dodecanoyl-ACP:NADP+ oxidoreductase (EC 1.1.1.0), encoded by unknown gene.
- 10-methyl-3-hydroxy-dodecanoyl-ACP => H2O + 10-methyl-trans-dodec-2-enoyl-ACP in the c0sr. 10-methyl-3-hydroxy-dodecanoyl-ACP hydro-lyase (EC 4.2.1.0), encoded by unknown gene.
- 10-methyl-trans-dodec-2-enoyl-ACP + NADPH + H+ => NADP + 10-methyl-dodecanoyl-ACP in the c0sr. 10-methyl-trans-dodec-2-enoyl-ACP:NADP+ oxidoreductase (A-specific) (EC 1.3.1.0), encoded by unknown gene.
- 10-methyl-dodecanoyl-ACP + Malonyl-acyl-carrierprotein- => 12-methyl-3-oxo-tetra-decanoyl-ACP + CO2 + ACP in the c0sr. 10-methyl-dodecanoyl-ACP:malonyl-[acyl-carrier-protein] C-acyltransferase (decarboxylating) (EC 2.3.1.0), encoded by unknown gene and (fig|6666666.1104745.peg.1151).
- 12-methyl-3-oxo-tetra-decanoyl-ACP + H+ + NADPH => 12-methyl-3-hydroxy-tetra-decanoyl-ACP + NADP in the c0sr. 12-methyl-3-oxo-tetra-decanoyl-ACP:NADP+ oxidoreductase (EC 1.1.1.0), encoded by unknown gene.
- 12-methyl-3-hydroxy-tetra-decanoyl-ACP => 12-methyl-trans-tetra-dec-2-enoyl-ACP + H2O in the c0sr. 12-methyl-3-hydroxy-tetra-decanoyl-ACP hydro-lyase (EC 4.2.1.0), encoded by unknown gene.
- H+ + NADH + 12-methyl-trans-tetra-dec-2-enoyl-ACP => 12-methyl-tetra-decanoyl-ACP + NAD in the c0sr. 12-methyl-trans-tetra-dec-2-enoyl-ACP:NAD+ oxidoreductase (A-specific) (EC 1.3.1.0), encoded by unknown gene.
- Malonyl-acyl-carrierprotein- + 12-methyl-tetra-decanoyl-ACP => 14-methyl-3-oxo-hexa-decanoyl-ACP + CO2 + ACP in the c0sr. 12-methyl-tetra-decanoyl-ACP:malonyl-[acyl-carrier-protein] C-acyltransferase (decarboxylating) (EC 2.3.1.0), encoded by unknown gene and (fig|6666666.1104745.peg.1151).
- H+ + 14-methyl-3-oxo-hexa-decanoyl-ACP + NADPH => 14-methyl-3-hydroxy-hexa-decanoyl-ACP + NADP in the c0sr. 14-methyl-3-oxo-hexa-decanoyl-ACP:NADP+ oxidoreductase (EC 1.1.1.0), encoded by unknown gene.
- 14-methyl-3-hydroxy-hexa-decanoyl-ACP => 14-methyl-trans-hexa-dec-2-enoyl-ACP + H2O in the c0sr. 14-methyl-3-hydroxy-hexa-decanoyl-ACP hydro-lyase (EC 4.2.1.0), encoded by unknown gene.
- H+ + 14-methyl-trans-hexa-dec-2-enoyl-ACP + NADPH => 14-methyl-hexa-decanoyl-ACP + NADP in the c0sr. 14-methyl-trans-hexa-dec-2-enoyl-ACP:NADP+ oxidoreductase (A-specific) (EC 1.3.1.0), encoded by unknown gene.
- 4-methyl-pentanoyl-ACP + Malonyl-acyl-carrierprotein- => 6-methyl-3-oxo-heptanoyl-ACP + CO2 + ACP in the c0sr. 4-methyl-pentanoyl-ACP:malonyl-[acyl-carrier-protein] C-acyltransferase (decarboxylating) (EC 2.3.1.0), encoded by unknown gene and (fig|6666666.1104745.peg.1151).
- 6-methyl-heptanoyl-ACP + Malonyl-acyl-carrierprotein- => 8-methyl-3-oxo-nonanoyl-ACP + CO2 + ACP in the c0sr. 6-methyl-heptanoyl-ACP:malonyl-[acyl-carrier-protein] C-acyltransferase (decarboxylating) (EC 2.3.1.0), encoded by (fig|6666666.1104745.peg.1151) and unknown gene.
- 12-methyl-tridecanoyl-ACP + Malonyl-acyl-carrierprotein- => 14-methyl-3-oxo-pentadecanoyl-ACP + CO2 + ACP in the c0sr. 12-methyl-tridecanoyl-ACP:malonyl-[acyl-carrier-protein] C-acyltransferase (decarboxylating) (EC 2.3.1.0), encoded by unknown gene and (fig|6666666.1104745.peg.1151).
- 5-methyl-hexanoyl-ACP + Malonyl-acyl-carrierprotein- => 7-methyl-3-oxo-octanoyl-ACP + CO2 + ACP in the c0sr. 5-methyl-hexanoyl-ACP:malonyl-[acyl-carrier-protein] C-acyltransferase (decarboxylating) (EC 2.3.1.0), encoded by unknown gene and (fig|6666666.1104745.peg.1151).
- NADPH + H+ + 7-methyl-3-oxo-octanoyl-ACP => NADP + 7-methyl-3-hydroxy-octanoyl-ACP in the c0sr. 7-methyl-3-oxo-octanoyl-ACP:NADP+ oxidoreductase (EC 1.1.1.0), encoded by unknown gene.
- 7-methyl-3-hydroxy-octanoyl-ACP => 7-methyl-trans-oct-2-enoyl-ACP + H2O in the c0sr. 7-methyl-3-hydroxy-octanoyl-ACP hydro-lyase (EC 4.2.1.0), encoded by unknown gene.